model_spneumoniaeR6 (BioSystemsUM/biomeneco): Methane metabolism
Organism: an organism or community that the file does not name
11 reactions and 21 genes.

1. ATP+Acetate<=>ADP+Acetylphosphate (R00315_C3_in), EC 2.7.2.1
   ATP + Acetate <=> Acetyl phosphate + ADP  (inlasmic)
   Genes: ackA [spr1854]
   KEGG R00315

2. CoA+Acetylphosphate<=>Acetyl-CoA+Orthophosphate (R00230_C3_in), EC 2.3.1.8
   CoA + Acetyl phosphate <=> Acetyl-CoA + Orthophosphate  (inlasmic)
   Genes: pta [spr1007]
   KEGG R00230

3. ATP+beta-D-Fructose6-phosphate=>ADP+beta-D-Fructose1,6-bisphosphate (R04779_C3_in), EC 2.7.1.11
   beta-D-Fructose 6-phosphate + ATP => ADP + beta-D-Fructose 1,6-bisphosphate  (inlasmic)
   Genes: pfkA [spr0796] or fruB [spr0779] or lacC [spr1074]
   KEGG R04779

4. 5,10-Methylenetetrahydrofolate+Glycine+H2O=>Tetrahydrofolate+L-Serine (R00945_C3_in), EC 2.1.2.1
   H2O + 5,10-Methylenetetrahydrofolate + Glycine => Tetrahydrofolate + L-Serine  (inlasmic)
   Genes: glyA [spr0928]
   KEGG R00945

5. 2-Phospho-D-glycerate<=>3-Phospho-D-glycerate (R01518_C3_in), EC 5.4.2.1
   2-Phospho-D-glycerate <=> 3-Phospho-D-glycerate  (inlasmic)
   Genes: gpmB [spr0219] or gpmB [spr0887] or gpmA [spr1499]
   KEGG R01518

6. ATP+H2O=>ADP+Orthophosphate (R00086_C3_in), EC 3.6.1.15, 3.6.1.3, 3.6.1.5, 3.6.1.8, 3.6.3.14, 3.6.4.1
   H2O + ATP => Orthophosphate + ADP  (inlasmic)
   Genes: atpC [spr1359] or atpD [spr1360] or trkH [spr0426] or atpB [spr1365] or atpH [spr1363] or atpF [spr1364] or atpE [spr1366] or atpA [spr1362] or atpG [spr1361]
   KEGG R00086

7. 5,10-Methylenetetrahydrofolate+NADPH+H+=>5-Methyltetrahydrofolate+NADP+ (R01224_C3_in), EC 1.5.1.20
   H+ + 5,10-Methylenetetrahydrofolate + NADPH => NADP+ + 5-Methyltetrahydrofolate  (inlasmic)
   Genes: metF [spr0515]
   KEGG R01224

8. 5,10-Methylenetetrahydrofolate+NADH+H+=>5-Methyltetrahydrofolate+NAD+ (R07168_C3_in), EC 1.5.1.20
   NADH + H+ + 5,10-Methylenetetrahydrofolate => 5-Methyltetrahydrofolate + NAD+  (inlasmic)
   Genes: metF [spr0515]
   KEGG R07168

9. 2-Phospho-D-glycerate<=>Phosphoenolpyruvate+H2O (R00658_C3_in), EC 4.2.1.11
   2-Phospho-D-glycerate <=> H2O + Phosphoenolpyruvate  (inlasmic)
   Genes: eno [spr1036]
   KEGG R00658

10. AMP+Phosphoenolpyruvate+Orthophosphate=>ATP+Pyruvate+H2O (R00199_C3_in), EC 2.7.9.2
   AMP + Phosphoenolpyruvate + Orthophosphate => H2O + Pyruvate + ATP  (inlasmic)
   Genes: spr0704
   KEGG R00199

11. H2O+Phosphoenolpyruvate+CO2=>Orthophosphate+Oxaloacetate (R00345_C3_in), EC 4.1.1.31
   H2O + Phosphoenolpyruvate + CO2 => Oxaloacetate + Orthophosphate  (inlasmic)
   Genes: ppc [spr0974]
   KEGG R00345

Genes: ackA, spr0704, ppc, pfkA, fruB, lacC, pta, glyA, gpmB, gpmA, atpC, atpD, trkH, atpB, atpH, atpF, atpE, atpA, atpG, metF, eno